One subsystem of AGORA2 Lactobacillus murinus ASF361, a genome-scale metabolic model of Lactobacillus murinus ASF361, version 2.01: 15 reactions and 2 genes.
Reactions are grouped by the subsystem they have in other AGORA2 strains.

1. Hydroxybenzoate octaprenyltransferase, EC 2.5.1.39
   4-hydroxybenzoate + all-trans-Octaprenyl diphosphate => 3-Octaprenyl-4-hydroxybenzoate + Diphosphate  (cytoplasm)

2. Octaprenyl-hydroxybenzoate decarboxylase, EC 4.1.1.-
   3-Octaprenyl-4-hydroxybenzoate + H+ => 2-Octaprenylphenol + CO2  (cytoplasm)

3. 2-Octaprenylphenol hydroxylase (anaerobic)
   2-Octaprenylphenol + 2 ATP + 3 H2O + NAD+ => 2-Octaprenyl-6-hydroxyphenol + 2 ADP + 3 H+ + NADH + 2 phosphate  (cytoplasm)

4. 2-octaprenyl-6-hydroxyphenol methylase, EC 2.1.1.222, 2.1.1.64
   2-Octaprenyl-6-hydroxyphenol + S-Adenosyl-L-methionine => 2-Octaprenyl-6-methoxyphenol + S-Adenosyl-L-homocysteine + H+  (cytoplasm)

5. 2-octaprenyl-6-methoxyphenol hydroxylase (anaerobic), EC 1.14.13.-
   2-Octaprenyl-6-methoxyphenol + 2 ATP + 3 H2O + NAD+ => 2-Octaprenyl-6-methoxy-1,4-benzoquinol + 2 ADP + 3 H+ + NADH + 2 phosphate  (cytoplasm)

6. 2-Octaprenyl-6-methoxy-benzoquinol methylase, EC 2.1.1.201
   2-Octaprenyl-6-methoxy-1,4-benzoquinol + S-Adenosyl-L-methionine => 2-Octaprenyl-3-methyl-6-methoxy- 1,4-benzoquinol + S-Adenosyl-L-homocysteine + H+  (cytoplasm)

7. 2-Octaprenyl-3-methyl-6-methoxy-1,4-benzoquinol hydroxylase (anaerobic), EC 1.14.13.-
   2-Octaprenyl-3-methyl-6-methoxy- 1,4-benzoquinol + 2 ATP + 3 H2O + NAD+ => 2-Octaprenyl-3-methyl-5-hydroxy-6-methoxy-1,4-benzoquinol + 2 ADP + 3 H+ + NADH + 2 phosphate  (cytoplasm)

8. 3-Dimethylubiquinonol 3-methyltransferase, EC 2.1.1.64
   2-Octaprenyl-3-methyl-5-hydroxy-6-methoxy-1,4-benzoquinol + S-Adenosyl-L-methionine => S-Adenosyl-L-homocysteine + H+ + Ubiquinol-8  (cytoplasm)

9. S-adenosylmethione:2-demthylmenaquinone methyltransferase (menaquinone 7), reversed, EC 2.1.1.163
   S-Adenosyl-L-homocysteine + H+ + Menaquinone 7 => 2-Demethylmenaquinone 7 + S-Adenosyl-L-methionine  (cytoplasm)

10. 1,4-dihydroxy-2-naphthoate polyprenyltransferase, EC 2.5.1.74
   2-Demethylmenaquinone 7 + CO2 + NADH + Diphosphate => 1,4-Dihydroxy-2-naphthoate + all-trans-Heptaprenyl diphosphate + NAD+  (cytoplasm)

11. 1,4-dihydroxy-2-naphthoate octaprenyltransferase, EC 2.5.1.74
   1,4-Dihydroxy-2-naphthoate + H+ + all-trans-Octaprenyl diphosphate => 2-Demethylmenaquinol 8 + CO2 + Diphosphate  (cytoplasm)

12. S-adenosylmethione:2-demthylmenaquinone methyltransferase (menaquinone 8)
   2-Demethylmenaquinone 8 + S-Adenosyl-L-methionine => S-Adenosyl-L-homocysteine + H+ + Menaquinone 8  (cytoplasm)

13. o-succinylbenzoate-CoA ligase, EC 6.2.1.26
   ATP + CoA + o-Succinylbenzoate => AMP + Diphosphate + O-Succinylbenzoyl-CoA  (cytoplasm)
   Genes: C822_RS06650

14. 1,4-dihydroxy-2-naphthoyl-CoA synthase
   H+ + O-Succinylbenzoyl-CoA => 1,4-Dihydroxy-2-naphthoyl-CoA + H2O  (cytoplasm)
   Genes: C822_RS06655

15. naphthoate synthase, EC 4.1.3.36
   O-Succinylbenzoyl-CoA => CoA + 1,4-Dihydroxy-2-naphthoate  (cytoplasm)
   Genes: C822_RS06655

Genes: C822_RS06655, C822_RS06650

Subsystem: Ubiquinone and other terpenoid-quinone biosynthesis